Ascorbate and aldarate metabolism in Homo sapiens
Subsystem of RPMI_8226 (SysBioChalmers/EnzymeConstrained_humanModels), a genome-scale metabolic model of Homo sapiens. It holds 3 reactions and 5 genes.

- dehydroascorbic acid + H+ + NADPH -> ascorbate + NADP+ in the cytosol. HMR_6396, encoded by GLRX2 or GLRX.
- D-glucurono-6,3-lactone + H2O <-> glucuronate + H+ in the endoplasmic reticulum. HMR_8345, no gene assigned.
- D-glucurono-6,3-lactone + 2 H2O + NAD+ -> D-glucarate + 3 H+ + NADH in the cytosol. HMR_8349 (EC 1.2.1.3), encoded by ALDH3A2 or ALDH1B1 or ALDH9A1.

Genes: GLRX2, GLRX, ALDH3A2, ALDH1B1, ALDH9A1